IFFL_catalytic_stage2 (tkn-tub/bioelectrodynamics): VITAMIN A METABOLISM
Organism: an organism or community that the file does not name
28 reactions.
The model file names no subsystems; reactions are grouped by the subsystem or pathway that their identifiers have in BiGG, VMH, KEGG or MetaCyc, so a group may be only a fragment of its pathway.

1. NADP-Retinol Dehydrogenase (HMR_6632), EC 1.1.1.300
   Nicotinamide Adenine Dinucleotide Phosphate + Retinol -> Proton + Nicotinamide Adenine Dinucleotide Phosphate - Reduced + Retinal  (cytosol)

2. HMR 6672 (HMR_6672), EC 5.1.3.2
   13-Cis-Retinal <-> Retinal  (cytosol)

3. Retinal Dehydrogenase (RADH), EC 1.2.1.36
   Water + Nicotinamide Adenine Dinucleotide + Retinal -> 2 Proton + Nicotinamide Adenine Dinucleotide - Reduced + All-Trans-Retinoate  (cytosol)

4. 4-Oxo-Retinoic Acid Formation (Oxidation) (ORETNF)
   Oxygen + 2 All-Trans-Retinoate -> 2 4-Oxo-13-Cis-Retinoate  (cytosol)

5. 13-Cis-4-Oxo-Retinoic Acid Isomerase (RAI4), EC 1.2.1.36
   4-Oxo-13-Cis-Retinoate <-> 13-Cis-Oxo-Retinoic Acid  (cytosol)

6. Retinoic Acid Hydroxylation (P450) (RAHY), EC 1.14.14.1
   Proton + Nicotinamide Adenine Dinucleotide Phosphate - Reduced + Oxygen + All-Trans-Retinoate -> Water + 4 Hydroxy Retinoic Acid + Nicotinamide Adenine Dinucleotide Phosphate  (cytosol)

7. 13-Cis-Retinoic Acid Isomerase (RAI3)
   All-Trans-Retinoate <-> 13-Cis-Retinoate  (cytosol)

8. 13-Cis-4-Oxo-Retinoic Acid Formation (Oxidation) (ORETNF2)
   2 13-Cis-Retinoate + Oxygen -> 2 13-Cis-Oxo-Retinoic Acid  (cytosol)

9. RE2658 (RE2658C)
   All-Trans-Retinoate <-> 9-Cis-Retinoate  (cytosol)

10. Retinal Dehydrogenase (RE1901R), EC 1.2.1.36
   Water + Nicotinamide Adenine Dinucleotide + All-Trans-Retinal <-> 9-Cis-Retinoate + 2 Proton + Nicotinamide Adenine Dinucleotide - Reduced  (cytosol)

11. Retinal Dehydrogenase (RE3050R), EC 1.2.1.36
   Water + Nicotinamide Adenine Dinucleotide + 13-Cis-Retinal <-> 2 Proton + Nicotinamide Adenine Dinucleotide - Reduced + All-Trans-Retinoate  (cytosol)

12. Retinal Dehydrogenase (NADPH) (RADH2), EC 1.2.3.1
   Water + Nicotinamide Adenine Dinucleotide Phosphate + Retinal -> 2 Proton + Nicotinamide Adenine Dinucleotide Phosphate - Reduced + All-Trans-Retinoate  (cytosol)

13. Retinal Isomerase (11-Cis) (RAI1), EC 5.2.1.3
   Retinal <-> 11-Cis-Retinal  (cytosol)

14. Retinal Isomerase (9-Cis) (RAI2), EC 5.2.1.3
   Retinal <-> All-Trans-Retinal  (cytosol)

15. RE2655 (RE2655R), EC 1.6.5.5
   Retinal <-> 13-Cis-Retinal  (cytosol)

16. Retinal Dehydrogenase (RADH3)
   Water + Nicotinamide Adenine Dinucleotide + 13-Cis-Retinal -> 13-Cis-Retinoate + 2 Proton + Nicotinamide Adenine Dinucleotide - Reduced  (cytosol)

17. Retinal Dehydrogenase (NADPH) (RADH4)
   Water + Nicotinamide Adenine Dinucleotide Phosphate + 13-Cis-Retinal -> 13-Cis-Retinoate + 2 Proton + Nicotinamide Adenine Dinucleotide Phosphate - Reduced  (cytosol)

18. Alcohol Dehydrogenase (HMR_6633), EC 1.1.1.1, 1.1.1.105
   Nicotinamide Adenine Dinucleotide + Retinol -> Proton + Nicotinamide Adenine Dinucleotide - Reduced + Retinal  (cytosol)

19. Lecithin Retinol Acyltransferase (11-Cis) (LRAT1), EC 1.14.14.1
   Phosphatidylcholine + 11-Cis-Retinol -> Fatty Acid 11-Cis-Retinol + 1-Acyl-Sn-Glycero-3-Phosphocholine  (cytosol)

20. Retinyl Ester Hydrolase (11-Cis) (RETH2)
   Fatty Acid 11-Cis-Retinol + Water -> R Total 2 Position + Proton + 11-Cis-Retinol  (cytosol)

21. Retinol Dehydrogenase (11-Cis, NADPH) (RDH3a), EC 1.1.1.105
   Nicotinamide Adenine Dinucleotide Phosphate + 11-Cis-Retinol -> Proton + Nicotinamide Adenine Dinucleotide Phosphate - Reduced + 11-Cis-Retinal  (cytosol)

22. Retinol Isomerase (11-Cis) (RETI1), EC 5.2.1.7
   Retinol <-> 11-Cis-Retinol  (cytosol)

23. Lecithin Retinol Acyltransferase (9-Cis) (LRAT2), EC 5.4.99.7
   Phosphatidylcholine + 9-Cis-Retinol -> Fatty Acid 9-Cis-Retinol + 1-Acyl-Sn-Glycero-3-Phosphocholine  (cytosol)

24. Retinyl Ester Hydrolase (9-Cis) (RETH1)
   Fatty Acid 9-Cis-Retinol + Water -> R Total 2 Position + Proton + 9-Cis-Retinol  (cytosol)

25. Retinol Dehydrogenase (9-Cis, NADPH) (RDH2a), EC 1.1.1.105
   Nicotinamide Adenine Dinucleotide Phosphate + 9-Cis-Retinol -> Proton + Nicotinamide Adenine Dinucleotide Phosphate - Reduced + All-Trans-Retinal  (cytosol)

26. Retinol Isomerase (9-Cis) (RETI2), EC 5.2.1.7
   Retinol <-> 9-Cis-Retinol  (cytosol)

27. Retinol Acyltransferase (RETFA), EC 2.3.1.76
   R Total 2 Coenzyme A + Retinol -> Coenzyme A + Fatty Acid Retinol  (cytosol)

28. Retinyl Ester Hydrolase, Extracellular (RETHe), EC 1.1.1.105
   Water + Fatty Acid Retinol -> R Total 2 Position + Proton + Retinol  (cytosol)